One subsystem of Collinsella_aerofaciens_MODEL (pavan-kumar-s/community_modelling), a genome-scale metabolic model of Collinsella aerofaciens: 5 reactions and 6 genes.
The model file names no subsystems; reactions are grouped by the subsystem or pathway that their identifiers have in BiGG, VMH, KEGG or MetaCyc, so a group may be only a fragment of its pathway.

1. ATP:D-glucose 6-phosphotransferase, EC 2.7.1.1, 2.7.1.2
   ATP + D-Glucose ⇌ ADP + H+ + D-glucose-6-phosphate  (cytosol)
   Genes: Collinsella_aerofaciens.CDS.71
   Rhea 17828; KEGG R00299; MetaNetX MNXR140070, MNXR100612

2. dTTP:alpha-D-glucose-1-phosphate thymidylyltransferase, EC 2.7.7.24
   Glucose-1-phosphate + TTP → PPi + dTDPglucose  (cytosol)
   Genes: Collinsella_aerofaciens.CDS.626
   Rhea 15228; KEGG R02328; MetaNetX MNXR141930, MNXR99846

3. dTDPglucose 4,6-hydro-lyase, EC 4.2.1.46
   dTDPglucose → H2O + dTDP-4-oxo-6-deoxy-D-glucose  (cytosol)
   Genes: Collinsella_aerofaciens.CDS.960 and Collinsella_aerofaciens.CDS.629 and Collinsella_aerofaciens.CDS.818
   Rhea 17224; KEGG R06513; MetaNetX MNXR104761

4. dTDP-4-dehydro-6-deoxy-D-glucose 3,5-epimerase, EC 5.1.3.13
   dTDP-4-oxo-6-deoxy-D-glucose ⇌ dTDP-4-oxo-L-rhamnose  (cytosol)
   Genes: Collinsella_aerofaciens.CDS.630
   Rhea 16972; KEGG R06514; MetaNetX MNXR104759

5. dTDP-6-deoxy-L-mannose:NADP+ 4-oxidoreductase, EC 1.1.1.133
   NADP + dTDP-rhamnose ⇌ NADPH + H+ + dTDP-4-oxo-L-rhamnose  (cytosol)
   Genes: Collinsella_aerofaciens.CDS.630
   Rhea 21799; KEGG R02777; MetaNetX MNXR141963, MNXR104760

Genes: Collinsella_aerofaciens.CDS.71, Collinsella_aerofaciens.CDS.630, Collinsella_aerofaciens.CDS.960, Collinsella_aerofaciens.CDS.629, Collinsella_aerofaciens.CDS.818, Collinsella_aerofaciens.CDS.626

Subsystem: Streptomycin biosynthesis